One subsystem of BiGGr 562_46712, a genome-scale metabolic model of Escherichia coli (genome 562.46712): 39 reactions and 21 genes.
The model file names no subsystems; reactions are grouped by the subsystem or pathway that their identifiers have in BiGG, VMH, KEGG or MetaCyc, so a group may be only a fragment of its pathway.

1. Guanine transport via diffusion (extracellular to periplasm)
   guanine [extracellular space] <-> guanine [periplasm]
   Genes: HACGFLCL_04329

2. inosine transport via diffusion (extracellular to periplasm)
   inosine [extracellular space] <-> inosine [periplasm]
   Genes: HACGFLCL_04329

3. maltoseMaltotriose transport via diffusion (extracellular to periplasm) irreversible
   maltose [extracellular space] -> maltose [periplasm]
   Genes: HACGFLCL_05194

4. deoxyuridine transport via diffusion (extracellular to periplasm)
   2'-deoxyuridine [extracellular space] <-> 2'-deoxyuridine [periplasm]
   Genes: HACGFLCL_04329

5. aerobactin secretion (to extracellular)
   aerobactinate(3-) [periplasm] + hydron [periplasm] -> aerobactinate(3-) [extracellular space] + hydron [cytosol]

6. uridine transport via diffusion (extracellular to periplasm)
   uridine [extracellular space] <-> uridine [periplasm]
   Genes: HACGFLCL_04329

7. protoheme transport irreversible out via diffusion (periplasm to extracellular)
   ferroheme b(2-) [periplasm] -> ferroheme b(2-) [extracellular space]

8. Fatty acid (dodecanoate) transport via facilitated irreversible diffusion (extracellular to periplasm)
   dodecanoate [extracellular space] -> dodecanoate [periplasm]
   Genes: HACGFLCL_01567

9. Tetradecanoate transport via facilitated irreversible diffusion (extracellular to periplasm)
   tetradecanoate [extracellular space] -> tetradecanoate [periplasm]
   Genes: HACGFLCL_01567

10. Hexadecanoate transport via facilitated irreversible diffusion (extracellular to periplasm)
   hexadecanoate [extracellular space] -> hexadecanoate [periplasm]
   Genes: HACGFLCL_01567

11. Octadecanoate transport via facilitated irreversible diffusion (extracellular to periplasm)
   octadecanoate [extracellular space] -> octadecanoate [periplasm]
   Genes: HACGFLCL_01567

12. Octadecenoate (n-C18:1) transport via facilitated irreversible diffusion (extracellular to periplasm)
   oleate [extracellular space] -> oleate [periplasm]
   Genes: HACGFLCL_01567

13. adenosine transport via diffusion (extracellular to periplasm)
   adenosine [extracellular space] <-> adenosine [periplasm]
   Genes: HACGFLCL_04329

14. deoxyadenosine transport via diffusion (extracellular to periplasm)
   2'-deoxyadenosine [extracellular space] <-> 2'-deoxyadenosine [periplasm]
   Genes: HACGFLCL_04329

15. deoxycytidine transport via diffusion (extracellular to periplasm)
   2'-deoxycytidine [extracellular space] <-> 2'-deoxycytidine [periplasm]
   Genes: HACGFLCL_04329

16. N-acetylneuraminate transport via diffusion (extracellular to periplasm)
   N-acetyl-beta-neuraminate [extracellular space] <-> N-acetyl-beta-neuraminate [periplasm]
   Genes: HACGFLCL_04916 or HACGFLCL_03765 or HACGFLCL_01690

17. copper transport out via proton antiport
   copper(1+) [cytosol] + hydron [extracellular space] -> copper(1+) [extracellular space] + hydron [cytosol]
   Genes: HACGFLCL_04180 and HACGFLCL_04178 and HACGFLCL_04179 and HACGFLCL_04177

18. Tetradecenoate transport via facilitated irreversible diffusion (extracellular to periplasm)
   myristoleate [extracellular space] -> myristoleate [periplasm]
   Genes: HACGFLCL_01567

19. Hexadecenoate transport via facilitated irreversible diffusion (extracellular to periplasm)
   palmitoleate [extracellular space] -> palmitoleate [periplasm]
   Genes: HACGFLCL_01567

20. myo-inositol phosphate transport via diffusion (extracellular to periplasm)
   myo-inositol hexakisphosphate(12-) [extracellular space] -> myo-inositol hexakisphosphate(12-) [periplasm]

21. Chloramphenicol transport via TolC system
   chloramphenicol [periplasm] + hydron [periplasm] -> chloramphenicol [extracellular space] + hydron [cytosol]
   Genes: (HACGFLCL_04277 and HACGFLCL_00774 and HACGFLCL_01378) or (HACGFLCL_04277 and HACGFLCL_00774 and HACGFLCL_04278)

22. Minocycline transport via TolC system
   hydron [periplasm] + minocycline zwitterion [periplasm] -> hydron [cytosol] + minocycline zwitterion [extracellular space]
   Genes: (HACGFLCL_04277 and HACGFLCL_00774 and HACGFLCL_01378) or (HACGFLCL_04277 and HACGFLCL_00774 and HACGFLCL_04278)

23. Doxorubicin transport via TolC system
   doxorubicin [periplasm] + hydron [periplasm] -> doxorubicin [extracellular space] + hydron [cytosol]
   Genes: (HACGFLCL_04277 and HACGFLCL_00774 and HACGFLCL_04278) or (HACGFLCL_04277 and HACGFLCL_00774 and HACGFLCL_01378)

24. Tetracycline transport via TolC system
   hydron [periplasm] + tetracycline zwitterion [periplasm] -> hydron [cytosol] + tetracycline zwitterion [extracellular space]
   Genes: (HACGFLCL_04277 and HACGFLCL_00774 and HACGFLCL_01378) or (HACGFLCL_04277 and HACGFLCL_00774 and HACGFLCL_04278)

25. Methane Transport(extracellular via diffusion)
   methane [extracellular space] <-> methane [periplasm]

26. 2,3-dihydroxypropane 1-sulfonate transport via diffusion
   3-sulfopropanediol(1-) [extracellular space] <-> 3-sulfopropanediol(1-) [periplasm]
   Genes: HACGFLCL_05376

27. 2-Deoxy-D-glucose transport via diffusion (extracellular)
   2-deoxy-D-glucopyranose [extracellular space] <-> 2-deoxy-D-glucopyranose [periplasm]
   Genes: HACGFLCL_02953 or HACGFLCL_04556 or HACGFLCL_01690 or HACGFLCL_03765

28. sulphoquinovose transport via diffusion
   6-sulfo-alpha-D-quinovose(1-) [extracellular space] <-> 6-sulfo-alpha-D-quinovose(1-) [periplasm]
   Genes: HACGFLCL_05376

29. Cob(1)alamin transport via ton system (extermal)
   cob(I)alamin(1-) [extracellular space] + hydron [periplasm] -> cob(I)alamin(1-) [periplasm] + hydron [cytosol]
   Genes: HACGFLCL_03119 and HACGFLCL_00806 and HACGFLCL_00805 and HACGFLCL_05272

30. Cobinamide transport via ton system (extermal)
   cobinamide [extracellular space] + hydron [periplasm] -> cobinamide [periplasm] + hydron [cytosol]
   Genes: HACGFLCL_03119 and HACGFLCL_00806 and HACGFLCL_00805 and HACGFLCL_05272

31. Ai2 transport, outer membrane
   (2R,4S)-2-methyltetrahydrofuran-2,3,3,4-tetrol [extracellular space] <-> (2R,4S)-2-methyltetrahydrofuran-2,3,3,4-tetrol [periplasm]
   Genes: HACGFLCL_01690 or HACGFLCL_03765 or HACGFLCL_04556 or HACGFLCL_02953

32. cesium transport via diffusion
   caesium(1+) [extracellular space] <-> caesium(1+) [periplasm]
   Genes: HACGFLCL_03765 or HACGFLCL_01690 or HACGFLCL_04556 or HACGFLCL_02953

33. Adenosylcobalimin transport via ton system (extermal)
   cobamamide [extracellular space] + hydron [periplasm] -> cobamamide [periplasm] + hydron [cytosol]
   Genes: HACGFLCL_03119 and HACGFLCL_00806 and HACGFLCL_00805 and HACGFLCL_05272

34. methylphosphonic acid transport via diffusion (extracellular to periplasm)
   methylphosphonate(1-) [extracellular space] <-> methylphosphonate(1-) [periplasm]
   Genes: HACGFLCL_03765 or HACGFLCL_04556 or HACGFLCL_01690 or HACGFLCL_02953

35. p-aminobenzoyl glutamate transport via diffusion (extracellular to periplasm)
   N-(4-aminobenzoyl)-L-glutamate [extracellular space] <-> N-(4-aminobenzoyl)-L-glutamate [periplasm]
   Genes: HACGFLCL_04556 or HACGFLCL_02953 or HACGFLCL_01690 or HACGFLCL_03765

36. Novobiocin transport via TolC system
   hydron [periplasm] + novobiocin [periplasm] -> hydron [cytosol] + novobiocin [extracellular space]
   Genes: (HACGFLCL_04277 and HACGFLCL_00774 and HACGFLCL_01378) or (HACGFLCL_04277 and HACGFLCL_00774 and HACGFLCL_04278)

37. Novobiocin transport via diffusion (extracellular to periplasm)
   novobiocin [extracellular space] <-> novobiocin [periplasm]
   Genes: none (spontaneous)

38. Rifampin transport via TolC system
   hydron [periplasm] + rifampicin [periplasm] -> hydron [cytosol] + rifampicin [extracellular space]
   Genes: (HACGFLCL_04277 and HACGFLCL_00774 and HACGFLCL_04278) or (HACGFLCL_04277 and HACGFLCL_00774 and HACGFLCL_01378)

39. Rifampin transport via diffusion (extracellular to periplasm)
   rifampicin [extracellular space] <-> rifampicin [periplasm]
   Genes: none (spontaneous)

Subsystem: Transport, Outer Membrane